82135.84 (emmamglass/bacterialvaginosis_interactions): Pyrimidine metabolism
Organism: Fannyhessea vaginae
33 reactions and 29 genes.
The model file names no subsystems; reactions are grouped by the subsystem or pathway that their identifiers have in BiGG, VMH, KEGG or MetaCyc, so a group may be only a fragment of its pathway.
Identifiers like panp:PSNIH2_02360 are KEGG genes, often of other species, which seem to stand in for this genome's matching genes.

- UTP + H2O → UMP + PPi + 2 H+ in the cytosol. Uridine triphosphate pyrophosphohydrolase (EC 3.6.1.19, 3.6.1.8), encoded by panp:PSNIH2_02360.
- ATP + H+ + UMP ⇌ UDP + ADP in the cytosol. Ump Kinase (EC 2.7.4.14, 2.7.4.22, 2.7.4.4), encoded by ols:Olsu_0897 or ols:Olsu_0916.
- H2O + UMP → Phosphate + Uridine in the cytosol. Rxnqt-4150 (EC 3.1.3.5), encoded by gpa:GPA_27650.
- Uridine + Phosphate ⇌ Uracil + Ribose 1-phosphate in the cytosol. Uridine:Phosphate Alpha-D-Ribosyltransferase (EC 2.4.2.2, 2.4.2.3), encoded by glo:Glov_2578.
- Uracil + PRPP → PPi + H+ + UMP in the cytosol. UMP diphosphorylase (EC 2.4.2.9), encoded by ols:Olsu_0123 or ols:Olsu_0993.
- Uridine + TTP ⇌ H+ + UMP + dTDP in the cytosol. dTTP:uridine 5'-phosphotransferase (EC 2.7.1.48), no gene assigned.
- dTMP + ATP + H+ ⇌ dTDP + ADP in the cytosol. Thymidylate Kinase (EC 2.7.4.12, 2.7.4.13, 2.7.4.9), encoded by pcat:Pcatena_13030.
- Deoxyuridine + Phosphate ⇌ deoxyribose-1-phosphate + Uracil in the cytosol. deoxyuridine:orthophosphate 2-deoxy-D-ribosyltransferase (EC 2.4.2.1, 2.4.2.23, 2.4.2.3), encoded by glo:Glov_2578.
- Cytidine + H2O + H+ ⇌ NH3 + Uridine in the cytosol. Cytidine Deaminase (EC 3.5.4.5), encoded by dau:Daud_2046.
- UDP-glucose + H2O → 2 H+ + Glucose-1-phosphate + UMP in the cytosol. Udpglucose Pyrophosphohydrolase (EC 3.6.1.45, 3.6.1.8, 3.6.1.9), encoded by panp:PSNIH2_02360.
- Orotidylic acid + H+ → CO2 + UMP in the cytosol. ODCase (EC 4.1.1.23), encoded by apv:Apar_0810.
- PPi + H+ + Orotidylic acid ⇌ PRPP + Orotate in the cytosol. OPRT (EC 2.4.2.10), encoded by olo:ADJ70_11080.
- NAD + S-Dihydroorotate ⇌ Orotate + NADH + H+ in the cytosol. (S)-Dihydroorotate:Nad+ Oxidoreductase (EC 1.3.1.14, 1.3.3.2), encoded by thg:TCELL_0950 or pcat:Pcatena_07380.
- dCMP + H2O + H+ ⇌ NH3 + dUMP in the cytosol. Dcmp Aminohydrolase (EC 3.5.4.12), encoded by ols:Olsu_1186.
- dUMP + ATP + H+ ⇌ dUDP + ADP in the cytosol. ATP:dUMP phosphotransferase (EC 2.7.4.4, 2.7.4.9), encoded by pcat:Pcatena_13030.
- UDP + trdrd ⇌ H2O + dUDP + trdox in the cytosol. 2'-Deoxyuridine 5'-diphosphate:oxidized-thioredoxin (EC 1.17.4.1), encoded by aur:HMPREF9243_0733 or acg:AWM71_02300 or marm:YQ22_01685 or pml:ATP_00187.
- trdox + NADPH + H+ ⇌ trdrd + NADP in the cytosol. Thioredoxin Reductase (Nadph) (EC 1.6.4.5, 1.8.1.9), encoded by msp:Mspyr1_52030 or apv:Apar_0907 or ols:Olsu_0945.
- CDP + trdrd ⇌ dCDP + H2O + trdox in the cytosol. 2'-Deoxycytidine diphosphate:oxidized-thioredoxin 2'-oxidoreductase (EC 1.17.4.1), encoded by aur:HMPREF9243_0733 or acg:AWM71_02300 or marm:YQ22_01685 or pml:ATP_00187.
- ATP + H+ + dCMP ⇌ ADP + dCDP in the cytosol. Cytidylate Kinase (EC 2.7.4.14, 2.7.4.25), encoded by ols:Olsu_0916.
- 5-10-Methylenetetrahydrofolate + dUMP → dTMP + Dihydrofolate in the cytosol. 5,10-Methylenetetrahydrofolate:dUMP C-methyltransferase (EC 2.1.1.45), encoded by ols:Olsu_0805.
- H2O + dTMP → Thymidine + Phosphate in the cytosol. 5'-nucleotidase (dTMP) (EC 3.1.3.35, 3.1.3.5), encoded by gpa:GPA_27650.
- H2O + dUMP → Phosphate + Deoxyuridine in the cytosol. 5'-Nucleotidase (Dump) (EC 3.1.3.5), encoded by gpa:GPA_27650.
- Deoxycytidine + H2O + H+ ⇌ NH3 + Deoxyuridine in the cytosol. Deoxycytidine aminohydrolase (EC 3.5.4.14, 3.5.4.5), encoded by dau:Daud_2046.
- dUTP + H2O → PPi + 2 H+ + dUMP in the cytosol. Dutp Pyrophosphatase (EC 3.6.1.19, 3.6.1.23), encoded by ols:Olsu_0947 or apv:Apar_0166 or gct:GC56T3_0826.
- H2O + ATP + L-Glutamine + UTP → ADP + Phosphate + L-Glutamate + CTP + 2 H+ in the cytosol. CTP synthase (EC 6.3.4.2), encoded by ols:Olsu_1108.
- CTP + H2O → PPi + CMP + 2 H+ in the cytosol. Ctp Diphosphohydrolase (Diphosphate-Forming) (EC 3.6.1.-, 3.6.1.65, 3.6.1.8), encoded by panp:PSNIH2_02360.
- ATP + NH3 + UTP → ADP + Phosphate + CTP + 2 H+ in the cytosol. Utp:Ammonia Ligase (Adp-Forming) (EC 6.3.4.2), encoded by ols:Olsu_1108.
- ATP + CMP + H+ ⇌ ADP + CDP in the cytosol. Cytidylate Kinase (EC 2.7.4.14, 2.7.4.25), encoded by ols:Olsu_0916.
- H2O + 2 ATP + L-Glutamine + H2CO3 → 2 ADP + Phosphate + L-Glutamate + 2 H+ + Carbamoylphosphate in the cytosol. CARBPSYN-RXN (EC 6.3.5.5), encoded by haxi:HAALTHF_04080n.
- L-Aspartate + Carbamoylphosphate → Phosphate + H+ + N-Carbamoyl-L-aspartate in the cytosol. ASPCARBTRANS-RXN (EC 2.1.3.2), encoded by ols:Olsu_0992.
- N-Carbamoyl-L-aspartate + H+ ⇌ S-Dihydroorotate + H2O in the cytosol. Dihydroorotase (EC 3.5.2.3), encoded by ols:Olsu_0991.
- H2O + dCMP → Phosphate + Deoxycytidine in the cytosol. 5'-Nucleotidase (Dcmp) (EC 3.1.3.-, 3.1.3.5), encoded by gpa:GPA_27650.
- H2O + CMP → Phosphate + Cytidine in the cytosol. Cytidine-5'-Monophosphate Phosphohydrolase (EC 3.1.3.5, 3.1.3.91), encoded by gpa:GPA_27650.

Genes: ols:Olsu_0991, panp:PSNIH2_02360, msp:Mspyr1_52030, apv:Apar_0907, ols:Olsu_0945, ols:Olsu_0123, ols:Olsu_0993, ols:Olsu_0897, ols:Olsu_0916, thg:TCELL_0950, pcat:Pcatena_07380, apv:Apar_0810, pcat:Pcatena_13030, aur:HMPREF9243_0733, acg:AWM71_02300, marm:YQ22_01685, pml:ATP_00187, olo:ADJ70_11080, ols:Olsu_1186, glo:Glov_2578, ols:Olsu_0947, apv:Apar_0166, gct:GC56T3_0826, dau:Daud_2046, ols:Olsu_1108, ols:Olsu_0805, ols:Olsu_0992, haxi:HAALTHF_04080n, gpa:GPA_27650